One subsystem of AGORA2 Sarcina nov ERR1022371, a genome-scale metabolic model of Sarcina nov ERR1022371, version 2.01: 3 reactions and 5 genes.

1. Superoxide Dismutase, EC 1.15.1.1
   2 H+ + 2 superoxide => Hydrogen peroxide + O2  (cytosol)
   Genes: ERR1022371.contigs.RAST.CDS.1039

2. hydrogen peroxide reductase (thioredoxin), EC 1.11.1.7
   Hydrogen peroxide + Reduced thioredoxin => 2 H2O + Oxidized thioredoxin  (cytosol)
   Genes: ERR1022371.contigs.RAST.CDS.2625 or ERR1022371.contigs.RAST.CDS.1582

3. Hydrogen-Peroxide:Hydrogen-Peroxide Oxidoreductase Ec:1.11.1.6
   2 Hydrogen peroxide => 2 H2O + O2  (cytosol)
   Genes: ERR1022371.contigs.RAST.CDS.1572 or ERR1022371.contigs.RAST.CDS.808

Subsystem: ROS detoxification